487215.4 (emmamglass/Bacterial_Pathogens_GENRE_Database): Chlorocyclohexane and chlorobenzene degradation
Organism: Streptococcus pyogenes Alab49
5 reactions and 3 genes.
The model file names no subsystems; reactions are grouped by the subsystem or pathway that their identifiers have in BiGG, VMH, KEGG or MetaCyc, so a group may be only a fragment of its pathway.
Identifiers like too:C7K38_03785 are KEGG genes, often of other species, which seem to stand in for this genome's matching genes.

reaction | equation | compartment | EC | gene rule | PMID
rxn03706_c: rxn03706 | 4-Chlorocatechol + O2 → 5-Chloro-2-hydroxymuconic semialdehyde + H+ | cytosol | 1.13.11.2 | too:C7K38_03785 or spg:SpyM3_1789 | -
rxn20040_c: 1,3,4,6-Tetrachloro-1,4-cyclohexadiene chlorohydrolase | 1,3,4,6-Tetrachloro-1,4-cyclohexadiene + H2O ⇌ H+ + Cl- + 2,4,5-Trichloro-2,5-cyclohexadiene-1-ol | cytosol | 3.8.1.5 | dia:Dtpsy_1592 | -
rxn20041_c: LINB2-RXN | 2,4,5-Trichloro-2,5-cyclohexadiene-1-ol + H2O ⇌ 2,5-Dichloro-2,5-cyclohexadiene-1,4-diol + H+ + Cl- | cytosol | 3.8.1.5 | dia:Dtpsy_1592 | -
rxn07484_c: beta-hexachlorocyclohexane halidohydrolase | beta-BHC + H2O ⇌ beta-2,3,4,5,6-Pentachlorocyclohexanol + H+ + Cl- | cytosol | 3.8.1.5 | dia:Dtpsy_1592 | -
rxn07485_c: beta-2,3,4,5,6-Pentachlorocyclohexanol halidohydrolase | H2O + beta-2,3,4,5,6-Pentachlorocyclohexanol ⇌ beta-2,3,5,6-Tetrachloro-1,4-cyclohexanediol + H+ + Cl- | cytosol | 3.8.1.5 | dia:Dtpsy_1592 | -